Pathway: Valine, leucine and isoleucine degradation - Francisella tularensis subsp. holarctica VT68
KEGG pathway ftv00280
Organism: Francisella tularensis subsp. holarctica VT68 (Prokaryotes > Bacteria > other Gammaproteobacteria > Francisella)
Projected from a reference pathway through KEGG orthologs, so not all of it need apply to this organism.
Class: Metabolism > Amino acid metabolism

Reactions
- L-Leucine <=> 4-Methyl-2-oxopentanoate. L-Leucine + 2-Oxoglutarate <=> 4-Methyl-2-oxopentanoate + L-Glutamate (R01090, EC 2.6.1.42). Catalysed by branched-chain amino acid aminotransferase: ilvE (CH67_394).
- Enzyme N6-(dihydrolipoyl)lysine => Enzyme N6-(lipoyl)lysine. Enzyme N6-(dihydrolipoyl)lysine + NAD+ <=> Enzyme N6-(lipoyl)lysine + NADH + H+ (R07618, EC 1.8.1.4). Catalysed by dihydrolipoyl dehydrogenase: lpdA (CH67_597).
- 2-Methylacetoacetyl-CoA => Propanoyl-CoA + Acetyl-CoA. Propanoyl-CoA + Acetyl-CoA <=> CoA + 2-Methylacetoacetyl-CoA (R00927, EC 2.3.1.16). Catalysed by acetyl-CoA acyltransferase: CH67_896.
- Acetyl-CoA <=> Acetoacetyl-CoA. 2 Acetyl-CoA <=> CoA + Acetoacetyl-CoA (R00238, EC 2.3.1.16). Catalysed by acetyl-CoA acyltransferase: CH67_896.
- (S)-3-Hydroxyisobutyrate <=> (S)-Methylmalonate semialdehyde. (S)-3-Hydroxyisobutyrate + NAD+ <=> (S)-Methylmalonate semialdehyde + NADH + H+ (R05066, EC 1.1.1.31). Catalysed by 3-hydroxyisobutyrate dehydrogenase: CH67_282.
- L-Valine <=> 3-Methyl-2-oxobutanoic acid. L-Valine + 2-Oxoglutarate <=> 3-Methyl-2-oxobutanoic acid + L-Glutamate (R01214, EC 2.6.1.42). Catalysed by branched-chain amino acid aminotransferase: ilvE.
- L-Isoleucine <=> (S)-3-Methyl-2-oxopentanoic acid. L-Isoleucine + 2-Oxoglutarate <=> (S)-3-Methyl-2-oxopentanoic acid + L-Glutamate (R02199, EC 2.6.1.42). Catalysed by branched-chain amino acid aminotransferase: ilvE.
